# Bacterial secretion system - Novosphingobium sp. EMRT-2
KEGG pathway nor03070
Organism: Novosphingobium sp. EMRT-2 (Prokaryotes > Bacteria > Alphaproteobacteria > Novosphingobium)
Projected from a reference pathway through KEGG orthologs, so not all of it need apply to this organism.
Class: Environmental Information Processing > Membrane transport

Gram-negative bacteria secrete a wide range of proteins whose functions include biogenesis of organelles, such as pilli and flagella, nutrient acquisition, virulence, and efflux of drugs and other toxins. Six distinct secretion systems have been shown to mediate protein export through the inner and outer membranes of Gram-negative bacteria. These pathways are highly conserved throughout the Gram-negative bacterial species. In Gram-positive bacteria, secreted proteins are commonly translocated across the single membrane by the Sec pathway or the two-arginine (Tat) pathway.

Genes
* gspH (FA702_00235): type II secretion system protein GspH [K02457]
* gspI (FA702_00240): type II secretion system protein GspI [K02458]
* gspJ (FA702_00245): type II secretion system protein GspJ [K02459]
* FA702_00250: general secretion pathway protein GspK [K02460]
* ftsY (FA702_00310): signal recognition particle-docking protein FtsY [K03110]
* FA702_00325: signal recognition particle protein [K03106; EC 3.6.5.4]
* secA (FA702_02605): preprotein translocase subunit SecA [K03070; EC 7.4.2.8]
* secG (FA702_02970): preprotein translocase subunit SecG [K03075]
* secF (FA702_03230): protein translocase subunit SecF [K03074]
* secD (FA702_03235): protein translocase subunit SecD [K03072]
* yajC (FA702_03240): preprotein translocase subunit YajC [K03210]
* tatC (FA702_06965): twin-arginine translocase subunit TatC [K03118]
* tatB (FA702_06970): twin-arginine translocase subunit TatB [K03117]
* FA702_06975: twin-arginine translocase TatA/TatE family subunit [K03116]
* secE (FA702_09765): preprotein translocase subunit SecE [K03073]
* FA702_10510: conjugal transfer protein TraG [K03205; EC 7.4.2.8]
* FA702_10855: hypothetical protein [K12340]
* yidC (FA702_12795): membrane protein insertase YidC [K03217]
* secB (FA702_12835): protein-export chaperone SecB [K03071]
* secY (FA702_13435): preprotein translocase subunit SecY [K03076]
* FA702_13750: PDZ domain-containing protein [K02452]
* gspD (FA702_13755): type II secretion system protein GspD [K02453]
* gspE (FA702_13760): type II secretion system protein GspE [K02454; EC 7.4.2.8]
* gspF (FA702_13765): type II secretion system protein GspF [K02455]
* gspG (FA702_13770): type II secretion system protein GspG [K02456]
* FA702_13775: hypothetical protein [K02461]
* FA702_13780: type II secretion system protein M [K02462]
* FA702_15445: conjugal transfer protein TraG [K03205; EC 7.4.2.8]
* FA702_18050: conjugal transfer protein TraG [K03205; EC 7.4.2.8]
* FA702_20660: type I secretion protein TolC [K12340]
* FA702_21530: type IV secretory system conjugative DNA transfer family protein [K03205; EC 7.4.2.8]

Compounds on the reference map, across all species
ATP
